A KEGG organism pathway
Organism: Propionibacterium freudenreichii subsp. shermanii CIRM-BIA1 (Prokaryotes > Bacteria > Actinomycetota > Propionibacterium)
Genes are placed on KEGG's reference pathway by orthology. The organism may not use every step.

Reaction sequence 1 (genes listed for only part of it)
(1) Sulfate => Adenylyl sulfate. ATP + Sulfate <=> Diphosphate + Adenylyl sulfate (R00529, EC 2.7.7.4). Catalysed by sulfate adenylyltransferase subunit 1: cysN (PFREUD_21650); sulfate adenylyltransferase subunit 2: mmcV_cysD (PFREUD_21640).
(2) Adenylyl sulfate => 3'-Phosphoadenylyl sulfate. Reaction R00509. No gene is listed for this step.
(3) 3'-Phosphoadenylyl sulfate => Sulfite. Thioredoxin + 3'-Phosphoadenylyl sulfate <=> Thioredoxin disulfide + Sulfite + Adenosine 3',5'-bisphosphate (R02021, EC 1.8.4.8). Catalysed by phosphoadenosine phosphosulfate reductase: cysH (PFREUD_21630).
(4) Sulfite => Hydrogen sulfide. Hydrogen sulfide + 6 Oxidized ferredoxin + 3 H2O <=> Sulfite + 6 Reduced ferredoxin + 6 H+ (R00859, EC 1.8.7.1). Catalysed by sulfite reductase (ferredoxin): nirA2_sir2 (PFREUD_21620).

Further reactions
- Hydrogen sulfide => L-Cysteine. O-Acetyl-L-serine + Hydrogen sulfide <=> L-Cysteine + Acetate (R00897, EC 2.5.1.47). Catalysed by cysteine synthase: cys1 (PFREUD_06560), cysK (PFREUD_12630), cys2 (PFREUD_16420).

This pathway is Sulfur cycle - Propionibacterium freudenreichii subsp. shermanii CIRM-BIA1.
KEGG pathway pfr01320
Class: Pathway map

Modules complete in this genome
- Cysteine biosynthesis, serine => cysteine (M00021)
